iIT341 (SBRG/bigg_models): Salvage pathway of GTP
Organism: Helicobacter pylori 26695
4 reactions and 2 genes.

- 5-Phospho-alpha-D-ribose 1-diphosphate + Hypoxanthine => IMP + Diphosphate in the cytosol. Hypoxanthine phosphoribosyltransferase (Hypoxanthine) (EC 2.4.2.8), encoded by HP0735.
- Guanosine + Phosphate <=> alpha-D-Ribose 1-phosphate + Guanine in the cytosol. Purine-nucleoside phosphorylase (Guanosine) (EC 2.4.2.1, 2.4.2.15), encoded by HP1178.
- 5-Phospho-alpha-D-ribose 1-diphosphate + Guanine => Diphosphate + GMP in the cytosol. Guanine phosphoribosyltransferase (EC 2.4.2.22, 2.4.2.7, 2.4.2.8), encoded by HP0735.
- Deoxyguanosine + Phosphate <=> 2-Deoxy-D-ribose 1-phosphate + Guanine in the cytosol. Purine-nucleoside phosphorylase (Deoxyguanosine) (EC 2.4.2.1, 2.4.2.4), encoded by HP1178.